# Amino sugar and nucleotide sugar metabolism - Arthrobacter sp. ATCC 21022
KEGG pathway arz00520
Organism: Arthrobacter sp. ATCC 21022 (Prokaryotes > Bacteria > Actinomycetota > Paenarthrobacter)
The steps and any description are KEGG's general ones. This genome's genes are matched to them by orthology.
Only part of this genome's gene assignments is listed here.
Class: Metabolism > Glycan biosynthesis and metabolism

[UDP-MurNAc biosynthesis, Fru-6P => UDP-MurNAc (module M00995, complete in this genome)]
1) D-Fructose 6-phosphate => D-Glucosamine 6-phosphate. L-Glutamine + D-Fructose 6-phosphate <=> L-Glutamate + D-Glucosamine 6-phosphate (R00768, EC 2.6.1.16). Catalysed by glutamine---fructose-6-phosphate transaminase (isomerizing): AUT26_14240, AUT26_17065.
2) D-Glucosamine 6-phosphate <=> alpha-D-Glucosamine 1-phosphate. alpha-D-Glucosamine 1-phosphate <=> D-Glucosamine 6-phosphate (R02060, EC 5.4.2.10). Catalysed by phosphoglucosamine mutase: AUT26_14255.
3) alpha-D-Glucosamine 1-phosphate => N-Acetyl-alpha-D-glucosamine 1-phosphate. Acetyl-CoA + alpha-D-Glucosamine 1-phosphate <=> CoA + N-Acetyl-alpha-D-glucosamine 1-phosphate (R05332, EC 2.3.1.157). Catalysed by bifunctional UDP-N-acetylglucosamine pyrophosphorylase / glucosamine-1-phosphate N-acetyltransferase: glmU (AUT26_05900).
4) N-Acetyl-alpha-D-glucosamine 1-phosphate => UDP-N-acetyl-alpha-D-glucosamine. UTP + N-Acetyl-alpha-D-glucosamine 1-phosphate <=> Diphosphate + UDP-N-acetyl-alpha-D-glucosamine (R00416, EC 2.7.7.23). Catalysed by bifunctional UDP-N-acetylglucosamine pyrophosphorylase / glucosamine-1-phosphate N-acetyltransferase: glmU.
5) UDP-N-acetyl-alpha-D-glucosamine => UDP-N-acetyl-3-(1-carboxyvinyl)-D-glucosamine. Phosphoenolpyruvate + UDP-N-acetyl-alpha-D-glucosamine <=> UDP-N-acetyl-3-(1-carboxyvinyl)-D-glucosamine + Orthophosphate (R00660, EC 2.5.1.7). Catalysed by UDP-N-acetylglucosamine 1-carboxyvinyltransferase: AUT26_12280, AUT26_17470.
6) UDP-N-acetyl-3-(1-carboxyvinyl)-D-glucosamine => UDP-N-acetylmuramate. UDP-N-acetylmuramate + NAD+ <=> UDP-N-acetyl-3-(1-carboxyvinyl)-D-glucosamine + NADH + H+ (R03191, EC 1.3.1.98). Catalysed by UDP-N-acetylmuramate dehydrogenase: AUT26_14740. Alternatively: UDP-N-acetylmuramate + NADP+ <=> UDP-N-acetyl-3-(1-carboxyvinyl)-D-glucosamine + NADPH + H+ (R03192, EC 1.3.1.98). Catalysed by UDP-N-acetylmuramate dehydrogenase: AUT26_14740.

[UDP-Glc biosynthesis, Glc => UDP-Glc (module M00549, complete in this genome)]
1) alpha-D-Glucose => alpha-D-Glucose 6-phosphate. ATP + alpha-D-Glucose <=> ADP + alpha-D-Glucose 6-phosphate (R01786, EC 2.7.1.2). Catalysed by glucokinase: AUT26_03555, AUT26_06390, AUT26_07415. Alternatively: Polyphosphate + alpha-D-Glucose <=> Polyphosphate + alpha-D-Glucose 6-phosphate (R02189, EC 2.7.1.63). Catalysed by polyphosphate glucokinase: AUT26_07605.
2) alpha-D-Glucose 6-phosphate <=> D-Glucose 1-phosphate. D-Glucose 1-phosphate <=> alpha-D-Glucose 6-phosphate (R00959, EC 5.4.2.2). Catalysed by phosphoglucomutase: AUT26_00365.
3) D-Glucose 1-phosphate <=> UDP-glucose. UTP + D-Glucose 1-phosphate <=> Diphosphate + UDP-glucose (R00289, EC 2.7.7.9). Catalysed by UTP--glucose-1-phosphate uridylyltransferase: AUT26_14025.

[GDP-Man biosynthesis, Fru-6P => GDP-Man (module M01000, complete in this genome)]
1) D-Fructose 6-phosphate <=> D-Mannose 6-phosphate. D-Mannose 6-phosphate <=> D-Fructose 6-phosphate (R00772, EC 5.3.1.8). Catalysed by mannose-6-phosphate isomerase: AUT26_05740.
2) D-Mannose 6-phosphate <=> D-Mannose 1-phosphate (R01818, EC 5.4.2.8). Catalysed by phosphomannomutase: manB (AUT26_03620), AUT26_06100, manB (AUT26_09200).
3) D-Mannose 1-phosphate <=> GDP-mannose. GTP + D-Mannose 1-phosphate <=> Diphosphate + GDP-mannose (R00885, EC 2.7.7.13). Catalysed by mannose-1-phosphate guanylyltransferase: AUT26_05475.

[UDP-Gal biosynthesis, Gal => UDP-Gal (module M00554, complete in this genome)]
1) alpha-D-Galactose => alpha-D-Galactose 1-phosphate. ATP + alpha-D-Galactose <=> ADP + alpha-D-Galactose 1-phosphate (R01092, EC 2.7.1.6). Catalysed by galactokinase: AUT26_05630.
2) alpha-D-Galactose 1-phosphate <=> UDP-alpha-D-galactose. UDP-glucose + alpha-D-Galactose 1-phosphate <=> D-Glucose 1-phosphate + UDP-alpha-D-galactose (R00955, EC 2.7.7.12). Catalysed by UDPglucose--hexose-1-phosphate uridylyltransferase: AUT26_05635.

[UDP-Galf biosynthesis, UDP-Glc => UDP-Galf (module M01004, complete in this genome)]
1) UDP-glucose <=> UDP-alpha-D-galactose (R00291, EC 5.1.3.2). Catalysed by UDP-glucose 4-epimerase: AUT26_00490, AUT26_10630, AUT26_13785.
2) UDP-alpha-D-galactose <=> UDP-alpha-D-galactofuranose (R00505, EC 5.4.99.9). Catalysed by UDP-galactopyranose mutase: AUT26_13175.

[Further reactions]
- D-Glucosamine 6-phosphate => D-Fructose 6-phosphate. D-Glucosamine 6-phosphate + H2O <=> D-Fructose 6-phosphate + Ammonia (R00765, EC 3.5.99.6). Catalysed by glucosamine-6-phosphate deaminase: AUT26_12690.
- UDP-N-acetyl-alpha-D-glucosamine <=> UDP-N-acetyl-D-mannosamine (R00420, EC 5.1.3.14). Catalysed by UDP-N-acetylglucosamine 2-epimerase (non-hydrolysing): AUT26_15365.
- N-Acetyl-D-mannosamine 6-phosphate <=> N-Acetyl-D-glucosamine 6-phosphate. N-Acetyl-D-glucosamine 6-phosphate <=> N-Acetyl-D-mannosamine 6-phosphate (R02087, EC 5.1.3.9). Catalysed by N-acylglucosamine-6-phosphate 2-epimerase: AUT26_03550.
- N-Acetyl-D-glucosamine 6-phosphate => D-Glucosamine 6-phosphate. N-Acetyl-D-glucosamine 6-phosphate + H2O <=> D-Glucosamine 6-phosphate + Acetate (R02059, EC 3.5.1.25). Catalysed by N-acetylglucosamine-6-phosphate deacetylase: AUT26_12740.
- Chitobiose => N-Acetyl-D-glucosamine. Chitobiose + H2O <=> 2 N-Acetyl-D-glucosamine (R00022, EC 3.2.1.52). Catalysed by beta-N-acetylhexosaminidase: AUT26_02500, AUT26_13535; hexosaminidase: AUT26_03925.
- N-Acetylmuramic acid 6-phosphate <=> N-Acetyl-D-glucosamine 6-phosphate. (R)-Lactate + N-Acetyl-D-glucosamine 6-phosphate <=> N-Acetylmuramic acid 6-phosphate + H2O (R08555, EC 4.2.1.126). Catalysed by N-acetylmuramic acid 6-phosphate etherase: AUT26_05270.
- alpha-D-Glucose 6-phosphate <=> beta-D-Fructose 6-phosphate (R02740, EC 5.3.1.9). Catalysed by glucose-6-phosphate isomerase: AUT26_10365; glucose-6-phosphate isomerase, archaeal: AUT26_17120.
- alpha-D-Glucose 6-phosphate <=> D-Fructose 6-phosphate (R13199, EC 5.3.1.9). Catalysed by glucose-6-phosphate isomerase: AUT26_10365; glucose-6-phosphate isomerase, archaeal: AUT26_17120.
- D-Glucose 1-phosphate <=> ADP-glucose. ATP + D-Glucose 1-phosphate <=> Diphosphate + ADP-glucose (R00948, EC 2.7.7.27). Catalysed by glucose-1-phosphate adenylyltransferase: AUT26_10560.
- D-Glucose 1-phosphate => dTDP-glucose. dTTP + D-Glucose 1-phosphate <=> Diphosphate + dTDP-glucose (R02328, EC 2.7.7.24). Catalysed by glucose-1-phosphate thymidylyltransferase: AUT26_10695.
- UDP-L-arabinose <=> UDP-L-arabinofuranose (R09009, EC 5.4.99.9). Catalysed by UDP-galactopyranose mutase: AUT26_13175.
- D-Fructose => D-Fructose 6-phosphate. ATP + D-Fructose <=> ADP + D-Fructose 6-phosphate (R00760, EC 2.7.1.4). Catalysed by fructokinase: AUT26_00280, AUT26_01780, AUT26_18670.

[Modules complete in this genome]
- UDP-Glc biosynthesis, Glc => UDP-Glc (M00549)
- UDP-Gal biosynthesis, Gal => UDP-Gal (M00554)
- UDP-GlcNAc biosynthesis, prokaryotes, Fru-6P => UDP-GlcNAc (M00909)
- UDP-MurNAc biosynthesis, Fru-6P => UDP-MurNAc (M00995)
- UDP-Galf biosynthesis, UDP-Glc => UDP-Galf (M01004)
- GDP-Man biosynthesis, Fru-6P => GDP-Man (M01000)
